# Fluorobenzoate degradation - Sagittula sp. P11
KEGG pathway sagu00364
Organism: Sagittula sp. P11 (Prokaryotes > Bacteria > Alphaproteobacteria > Sagittula)
Projected from a reference pathway through KEGG orthologs, so not all of it need apply to this organism.
Class: Metabolism > Xenobiotics biodegradation and metabolism

Reactions
  3-Fluorocatechol => 2-Fluoro-cis,cis-muconate. 3-Fluorocatechol + Oxygen <=> 2-Fluoro-cis,cis-muconate (R08114, EC 1.13.11.1). Catalysed by catechol 1,2-dioxygenase: CDO87_25950, CDO87_23475.
  5-Fluoromuconolactone => 2-Maleylacetate. 5-Fluoromuconolactone + H2O <=> 2-Maleylacetate + Hydrofluoric acid (R08120, EC 3.1.1.45). Catalysed by carboxymethylenebutenolidase: CDO87_03915.
  4-Fluorocatechol => 3-Fluoro-cis,cis-muconate. 4-Fluorocatechol + Oxygen <=> 3-Fluoro-cis,cis-muconate (R08115, EC 1.13.11.1). Catalysed by catechol 1,2-dioxygenase: CDO87_25950, CDO87_23475.
  3-Fluoro-cis,cis-muconate <=> 4-Fluoromuconolactone (R08116, EC 5.5.1.1). Catalysed by muconate cycloisomerase: CDO87_25945.
  4-Fluoromuconolactone => 2-Maleylacetate. 4-Fluoromuconolactone + H2O <=> 2-Maleylacetate + Hydrofluoric acid (R08121, EC 3.1.1.45). Catalysed by carboxymethylenebutenolidase: CDO87_03915.
